Staphylococcus_saprophyticus (RamanLab/Metabolic-Modelling-of-the-ISS-Microbiome): Galactose metabolism
Organism: Staphylococcus saprophyticus
4 reactions and 6 genes.
The model file names no subsystems; reactions are grouped by the subsystem or pathway that their identifiers have in BiGG, VMH, KEGG or MetaCyc, so a group may be only a fragment of its pathway.

reaction | equation | compartment | EC | gene rule | PMID
rxn02314_c0: ATP:D-tagatose-6-phosphate 1-phosphotransferase | ATP + D-Tagatose 6-phosphate <=> ADP + H+ + D-Tagatose 1,6-biphosphate | cytosol | 2.7.1.56, 2.7.1.144, 2.7.1.11 | NCTC7666_02082 or NCTC7666_01166 | -
rxn00214_c0: UDPglucose 4-epimerase | UDP-glucose <=> UDP-galactose | cytosol | 5.1.3.2 | NCTC7666_00667 and NCTC7666_02569 | -
rxn00355_c0: UTP:alpha-D-galactose-1-phosphate uridylyltransferase | UTP + D-Galactose 1-phosphate <=> PPi + UDP-galactose | cytosol | 2.7.7.10 | NCTC7666_00668 | -
rxn00808_c0: ATP:D-galactose 1-phosphotransferase | ATP + Galactose <=> ADP + H+ + D-Galactose 1-phosphate | cytosol | 2.7.1.6 | NCTC7666_00666 | -